One subsystem of communityA_1235835_3_modelXA_742823_3_model (LuisSoares/MMinte), a genome-scale metabolic model of Anaerotruncus sp. G3(2012): 430 reactions and 158 genes (part 2 of 2).
The model file names no subsystems; reactions are grouped by the subsystem or pathway that their identifiers have in BiGG, VMH, KEGG or MetaCyc, so a group may be only a fragment of its pathway.

- Heme [extracellular_0] <=> Heme [compartment u]. EX Heme, no gene assigned.
- Heme [extracellular_0] <=> Heme [compartment u]. EX Heme, no gene assigned.
- Cl [extracellular_0] <=> Cl- [compartment u]. EX Cl, no gene assigned.
- Cl [extracellular_0] <=> Cl- [compartment u]. EX Cl, no gene assigned.
- PAN [extracellular_0] <=> PAN [compartment u]. EX PAN, no gene assigned.
- PAN [extracellular_0] <=> PAN [compartment u]. EX PAN, no gene assigned.
- Ca2 [extracellular_0] <=> Ca2+ [compartment u]. EX Ca2, no gene assigned.
- Ca2 [extracellular_0] <=> Ca2+ [compartment u]. EX Ca2, no gene assigned.
- Mn2 [extracellular_0] <=> Mn2+ [compartment u]. EX Mn2, no gene assigned.
- Mn2 [extracellular_0] <=> Mn2+ [compartment u]. EX Mn2, no gene assigned.
- H [extracellular_0] + Fumarate [extracellular_0] <=> H [cytosol_0] + Fumarate [cytosol_0]. Transport of dicarboxylates extracellular, encoded by fig|742823.3.peg.289.
- 2 H [extracellular_0] + Fumarate [extracellular_0] <=> 2 H [cytosol_0] + Fumarate [cytosol_0]. TRANS RXN 121Bcp, encoded by fig|742823.3.peg.702.
- 2 H [cytosol_0] + H2 [cytosol_0] + Ubiquinone 8 [cytosol_0] => 2 H [extracellular_0] + Ubiquinol 8 [cytosol_0]. hydrogenase ubiquinone 8 2 protons periplasm, encoded by ((fig|742823.3.peg.2080) and (fig|742823.3.peg.2079)) or ((fig|742823.3.peg.713) and (fig|742823.3.peg.2081) and unknown genes.
- Succinate [extracellular_0] + H [extracellular_0] <=> Succinate [cytosol_0] + H [cytosol_0]. Transport of succinate extracellular, encoded by fig|742823.3.peg.289.
- Succinate [extracellular_0] + 3 H [extracellular_0] <=> Succinate [cytosol_0] + 3 H [cytosol_0]. Succintate transport via proton symport 3 H, encoded by unknown gene and (fig|742823.3.peg.412).
- Succinate [extracellular_0] + 2 H [extracellular_0] <=> Succinate [cytosol_0] + 2 H [cytosol_0]. TRANS RXN 121cp, encoded by fig|742823.3.peg.702.
- H2O [cytosol_0] + ATP [cytosol_0] + L methionine R oxide [extracellular_0] => ADP [cytosol_0] + Phosphate [cytosol_0] + H [cytosol_0] + L methionine R oxide [cytosol_0]. L methionine R oxide transport via ABC system, encoded by ((fig|742823.3.peg.1149) or (fig|742823.3.peg.466) or (fig|742823.3.peg.1608) or (fig|742823.3.peg.467) or (fig|742823.3.peg.1983)) and (fig|742823.3.peg.465) and unknown gene.
- H2O [cytosol_0] + ATP [cytosol_0] + Pb [cytosol_0] => ADP [cytosol_0] + Phosphate [cytosol_0] + H [cytosol_0] + Pb [extracellular_0]. Lead Pb2 ABC transporter, encoded by (fig|742823.3.peg.946) or (fig|742823.3.peg.1981) or (fig|742823.3.peg.1967).
- H2O [cytosol_0] + ATP [cytosol_0] + L alanylglycine [extracellular_0] => ADP [cytosol_0] + Phosphate [cytosol_0] + H [cytosol_0] + L alanylglycine [cytosol_0]. oligopeptide transporting ATPase, encoded by (fig|742823.3.peg.1173) or (fig|742823.3.peg.1173).
- H2O [cytosol_0] + ATP [cytosol_0] + ala L Thr L [extracellular_0] => ADP [cytosol_0] + Phosphate [cytosol_0] + H [cytosol_0] + ala L Thr L [cytosol_0]. Dipeptide transport via ABC system ala thr, encoded by (fig|742823.3.peg.1173) or (fig|742823.3.peg.1173).
- PPi [cytosol_0] + H [cytosol_0] => PPi [extracellular_0] + H [extracellular_0]. phosphate ABC transporter permease protein, encoded by (fig|742823.3.peg.1810) or (fig|742823.3.peg.55).
- H [extracellular_0] + Putrescine [extracellular_0] => H [cytosol_0] + Putrescine [cytosol_0]. Transport of putrescine extracellular, encoded by fig|742823.3.peg.1043.
- Ornithine [cytosol_0] + Putrescine [extracellular_0] <=> Ornithine [extracellular_0] + Putrescine [cytosol_0]. putrescineornithine antiporter periplasm, encoded by fig|742823.3.peg.1043.
- H2O [cytosol_0] + ATP [cytosol_0] + ala L glu L [extracellular_0] => ADP [cytosol_0] + Phosphate [cytosol_0] + H [cytosol_0] + ala L glu L [cytosol_0]. Dipeptide transport via ABC system ala glu, encoded by (fig|742823.3.peg.1173) or (fig|742823.3.peg.1173).
- Phosphoenolpyruvate [cytosol_0] + Salicin [extracellular_0] <=> Pyruvate [cytosol_0] + Salicin 6P [cytosol_0]. salicin transport via PEP Pyr PTS, encoded by unknown genes and (fig|742823.3.peg.637) and unknown genes.
- Phosphoenolpyruvate [cytosol_0] + GLUM [extracellular_0] <=> Pyruvate [cytosol_0] + D Glucosamine phosphate [cytosol_0]. D glucosamine transport via PEP Pyr PTS, encoded by unknown gene and (fig|742823.3.peg.637).
- Phosphoenolpyruvate [cytosol_0] + D Fructose [extracellular_0] <=> Pyruvate [cytosol_0] + D fructose 1 phosphate [cytosol_0]. D fructose transport via PEP Pyr PTS, encoded by unknown gene and (fig|742823.3.peg.637) and unknown genes.
- Phosphoenolpyruvate [cytosol_0] + D Mannitol [extracellular_0] <=> Pyruvate [cytosol_0] + D mannitol 1 phosphate [cytosol_0]. mannitol transport via PEP Pyr PTS, encoded by unknown genes and (fig|742823.3.peg.637) and unknown genes.
- Phosphoenolpyruvate [cytosol_0] + Maltose [extracellular_0] <=> Pyruvate [cytosol_0] + maltose 6 phosphate [cytosol_0]. maltose transport via PEP Pyr PTS, encoded by unknown gene and (fig|742823.3.peg.637) and unknown genes.
- Phosphoenolpyruvate [cytosol_0] + Sucrose [extracellular_0] <=> Pyruvate [cytosol_0] + 6 Phosphosucrose [cytosol_0]. sucrose transport via PEP Pyr PTS, encoded by unknown gene and (fig|742823.3.peg.637) and unknown genes.
- Phosphoenolpyruvate [cytosol_0] + Dulcose [extracellular_0] <=> Pyruvate [cytosol_0] + Galactitol 1 phosphate [cytosol_0]. Galactitol transport via PEP Pyr PTS, encoded by unknown genes and (fig|742823.3.peg.637) and unknown genes.
- Phosphoenolpyruvate [cytosol_0] + N Acetyl D glucosamine [extracellular_0] <=> Pyruvate [cytosol_0] + N Acetyl D glucosamine 6 phosphate [cytosol_0]. N Acetyl D glucosamine transport via PEP Pyr PTS, encoded by unknown genes and (fig|742823.3.peg.637) and unknown gene.
- Phosphoenolpyruvate [cytosol_0] + Ursin [extracellular_0] <=> Pyruvate [cytosol_0] + Arbutin 6P [cytosol_0]. arbutin transport via PEP Pyr PTS, encoded by unknown genes and (fig|742823.3.peg.637) and unknown genes.
- Phosphoenolpyruvate [cytosol_0] + Sorbitol [extracellular_0] <=> Pyruvate [cytosol_0] + Sorbitol 6 phosphate [cytosol_0]. D sorbitol transport via PEP Pyr PTS periplasm, encoded by unknown gene and (fig|742823.3.peg.637) and unknown genes.
- Phosphoenolpyruvate [cytosol_0] + D Mannose [extracellular_0] <=> Pyruvate [cytosol_0] + D mannose 6 phosphate [cytosol_0]. D mannose transport via PEP Pyr PTS, encoded by unknown genes and (fig|742823.3.peg.637) and unknown gene.
- D Glucose [extracellular_0] + Phosphoenolpyruvate [cytosol_0] <=> Pyruvate [cytosol_0] + D glucose 6 phosphate [cytosol_0]. D glucose transport via PEP Pyr PTS, encoded by unknown genes and (fig|742823.3.peg.637) and unknown gene.
- Phosphoenolpyruvate [cytosol_0] + TRHL [extracellular_0] <=> Pyruvate [cytosol_0] + Trehalose 6 phosphate [cytosol_0]. trehalose transport via PEP Pyr PTS, encoded by unknown genes and (fig|742823.3.peg.637) and unknown gene.
- L Proline [extracellular_0] + Na [extracellular_0] <=> L Proline [cytosol_0] + Na [cytosol_0]. NaProline L symporter, encoded by RefSeq.742823.3.ADMG01000009.CDS.21355.22839.fwd or (fig|742823.3.peg.306).
- L Glutamate [extracellular_0] + Na [extracellular_0] <=> L Glutamate [cytosol_0] + Na [cytosol_0]. Naglutamate symport, encoded by ((fig|742823.3.peg.1557) or (fig|742823.3.peg.1594)) or ((fig|742823.3.peg.2188) or RefSeq.742823.3.ADMG01000051.CDS.1255.2499.fwd).
- L Glutamate [extracellular_0] + H [extracellular_0] <=> L Glutamate [cytosol_0] + H [cytosol_0]. TRANS RXNBWI 115637cemaizeexpGLT, encoded by (fig|742823.3.peg.1557) or (fig|742823.3.peg.1594).
- PAN [extracellular_0] + Na [extracellular_0] <=> PAN [cytosol_0] + Na [cytosol_0]. TRANS RXN 117cp, encoded by (fig|742823.3.peg.81) or (fig|742823.3.peg.1859).
- Glycine [extracellular_0] + Na [extracellular_0] <=> Glycine [cytosol_0] + Na [cytosol_0]. glycine transport in via sodium symport periplasm, encoded by (fig|742823.3.peg.2008) or (fig|742823.3.peg.155).
- L Malate [extracellular_0] + Na [extracellular_0] <=> L Malate [cytosol_0] + Na [cytosol_0]. Namalate symporter, encoded by fig|742823.3.peg.1078.
- 2 H [extracellular_0] + L Malate [extracellular_0] <=> 2 H [cytosol_0] + L Malate [cytosol_0]. TRANS RXN 121Acp, encoded by fig|742823.3.peg.702.
- H [extracellular_0] + L Malate [extracellular_0] <=> H [cytosol_0] + L Malate [cytosol_0]. Maltose permease MAL31, encoded by (fig|742823.3.peg.289) or (fig|742823.3.peg.1078).
- H [cytosol_0] + Na [extracellular_0] <=> H [extracellular_0] + Na [cytosol_0]. TRANS RXNBWI 115525cemaizeexpNA, encoded by (fig|742823.3.peg.1844) or (((fig|742823.3.peg.1874) or (fig|742823.3.peg.1875)) and (fig|742823.3.peg.1844)).
- H2O [cytosol_0] + ATP [cytosol_0] + Cd2 [cytosol_0] => ADP [cytosol_0] + Phosphate [cytosol_0] + H [cytosol_0] + Cd2 [extracellular_0]. Cadmium translocating P type ATPase, encoded by (fig|742823.3.peg.946) or (fig|742823.3.peg.1981) or (fig|742823.3.peg.1967).
- H [extracellular_0] + K [extracellular_0] + Cd2 [cytosol_0] <=> H [cytosol_0] + K [cytosol_0] + Cd2 [extracellular_0]. cadminum transport out via antiport, encoded by fig|742823.3.peg.1530.
- Zn2 [cytosol_0] + H [extracellular_0] + K [extracellular_0] <=> Zn2 [extracellular_0] + H [cytosol_0] + K [cytosol_0]. ZN2t4, encoded by fig|742823.3.peg.1530.
- H [extracellular_0] + K [cytosol_0] <=> H [cytosol_0] + K [extracellular_0]. TRANS RXNBWI 115525cemaizeexpK, encoded by (fig|742823.3.peg.633) or (fig|742823.3.peg.632).
- H2O [cytosol_0] + ATP [cytosol_0] + K [extracellular_0] => ADP [cytosol_0] + Phosphate [cytosol_0] + H [cytosol_0] + K [cytosol_0]. K importing ATPase, encoded by (fig|742823.3.peg.74) or (fig|742823.3.peg.73) or (fig|742823.3.peg.75).
- K [extracellular_0] <=> K [cytosol_0]. TRANS RXN 187ce, encoded by fig|742823.3.peg.350.
- K [extracellular_0] <=> K+ [compartment u]. EX K, no gene assigned.
- H2O [cytosol_0] + ATP [cytosol_0] + Cbl [extracellular_0] => ADP [cytosol_0] + Phosphate [cytosol_0] + H [cytosol_0] + Cbl [cytosol_0]. ABC 5 RXNcp, encoded by unknown genes and (fig|742823.3.peg.53) and unknown gene.
- H2O [cytosol_0] + ATP [cytosol_0] + Glycerol 3 phosphate [extracellular_0] => ADP [cytosol_0] + Phosphate [cytosol_0] + H [cytosol_0] + Glycerol 3 phosphate [cytosol_0]. ATP phosphohydrolase glycerol 3 phosphate importing, encoded by (fig|742823.3.peg.1509) or (fig|742823.3.peg.1506) or (fig|742823.3.peg.1508) or (fig|742823.3.peg.1507).
- H2O [cytosol_0] => H2O [extracellular_0]. TRANS RXNBWI 115401cemaizeexpOH, encoded by unknown gene.
- H [extracellular_0] + L Leucine [extracellular_0] <=> H [cytosol_0] + L Leucine [cytosol_0]. TRANS RXNBWI 115637cemaizeexpLEU, encoded by (fig|742823.3.peg.2172) or (fig|742823.3.peg.1143).
- H2O [cytosol_0] + ATP [cytosol_0] + Cys Gly [extracellular_0] => ADP [cytosol_0] + Phosphate [cytosol_0] + H [cytosol_0] + Cys Gly [cytosol_0]. oligopeptide transporting ATPase, encoded by (fig|742823.3.peg.1173) or (fig|742823.3.peg.1173).
- NH3 [extracellular_0] <=> NH3 [cytosol_0]. TRANS RXN 173ce, encoded by RefSeq.742823.3.ADMG01000031.CDS.210779.212053.rev or (fig|742823.3.peg.1325).
- H2O [cytosol_0] + ATP [cytosol_0] + hexanesulfonate [extracellular_0] => ADP [cytosol_0] + Phosphate [cytosol_0] + H [cytosol_0] + hexanesulfonate [cytosol_0]. hexanesulfonate transport via ABC system, encoded by (fig|742823.3.peg.2089) and unknown gene and (fig|742823.3.peg.1493).
- H2O [cytosol_0] + ATP [cytosol_0] + Fe2 [extracellular_0] => ADP [cytosol_0] + Phosphate [cytosol_0] + H [cytosol_0] + Fe2 [cytosol_0]. iron II transport via ABC system, encoded by (fig|742823.3.peg.952) or (fig|742823.3.peg.835).
- H2O [cytosol_0] + ATP [cytosol_0] + Gly Met [extracellular_0] => ADP [cytosol_0] + Phosphate [cytosol_0] + H [cytosol_0] + Gly Met [cytosol_0]. oligopeptide transporting ATPase, encoded by (fig|742823.3.peg.1173) or (fig|742823.3.peg.1173).
- H2O [cytosol_0] + ATP [cytosol_0] + Phosphate [extracellular_0] <=> ADP [cytosol_0] + 2 Phosphate [cytosol_0] + H [cytosol_0]. phosphate transporting ATPase, encoded by (fig|742823.3.peg.321) and (fig|742823.3.peg.319) and (fig|742823.3.peg.320) and (fig|742823.3.peg.318).
- H2O [cytosol_0] + ATP [cytosol_0] + L Methionine [extracellular_0] => ADP [cytosol_0] + Phosphate [cytosol_0] + L Methionine [cytosol_0] + H [cytosol_0]. nonpolar amino acid transporting ATPase, encoded by ((fig|742823.3.peg.1149) or (fig|742823.3.peg.466) or (fig|742823.3.peg.1608) or (fig|742823.3.peg.467) or (fig|742823.3.peg.1983)) and (fig|742823.3.peg.465) and unknown gene.
- 0.5 O2 [cytosol_0] + 2.5 H [cytosol_0] + Ubiquinol 8 [cytosol_0] => H2O [cytosol_0] + 2.5 H [extracellular_0] + Ubiquinone 8 [cytosol_0]. cytochrome oxidase bo3 ubiquinol 8 25 protons, encoded by ((fig|742823.3.peg.713) and (fig|742823.3.peg.712)) or unknown genes and (fig|742823.3.peg.825)).
- H [extracellular_0] + Palmitate [extracellular_0] <=> H [cytosol_0] + Palmitate [cytosol_0]. Hexadecanoate transport via proton symport, encoded by fig|742823.3.peg.93.
- H2O [cytosol_0] + ATP [cytosol_0] + ala L asp L [extracellular_0] => ADP [cytosol_0] + Phosphate [cytosol_0] + H [cytosol_0] + ala L asp L [cytosol_0]. oligopeptide transporting ATPase, encoded by (fig|742823.3.peg.1173) or (fig|742823.3.peg.1173).
- H [extracellular_0] + L Isoleucine [extracellular_0] <=> H [cytosol_0] + L Isoleucine [cytosol_0]. TRANS RXNBWI 115637cemaizeexpILE, encoded by (fig|742823.3.peg.2172) or (fig|742823.3.peg.1143).
- H2O [cytosol_0] + ATP [cytosol_0] + ethanesulfonate [extracellular_0] => ADP [cytosol_0] + Phosphate [cytosol_0] + H [cytosol_0] + ethanesulfonate [cytosol_0]. ethanesulfonate transport via ABC system, encoded by (fig|742823.3.peg.2089) and unknown gene and (fig|742823.3.peg.1493).
- H2O [cytosol_0] + ATP [cytosol_0] + Taurine [extracellular_0] => ADP [cytosol_0] + Phosphate [cytosol_0] + H [cytosol_0] + Taurine [cytosol_0]. ATP phosphohydrolase taurine importing, encoded by (fig|742823.3.peg.2089) and unknown gene and (fig|742823.3.peg.1493).
- H2O [cytosol_0] + ATP [cytosol_0] + Gly Phe [extracellular_0] => ADP [cytosol_0] + Phosphate [cytosol_0] + H [cytosol_0] + Gly Phe [cytosol_0]. Gly Phe ABC transporters, encoded by (fig|742823.3.peg.1173) or (fig|742823.3.peg.1173).
- H2O [cytosol_0] + ATP [cytosol_0] + Ferrichrome [extracellular_0] => ADP [cytosol_0] + Phosphate [cytosol_0] + H [cytosol_0] + Ferrichrome [cytosol_0]. ferrichrome transport via ABC system, encoded by (fig|742823.3.peg.1200) and unknown genes.
- H2O [cytosol_0] + ATP [cytosol_0] + D Methionine [extracellular_0] => ADP [cytosol_0] + Phosphate [cytosol_0] + H [cytosol_0] + D Methionine [cytosol_0]. D methionine transport via ABC system, encoded by ((fig|742823.3.peg.1149) or (fig|742823.3.peg.466) or (fig|742823.3.peg.1608) or (fig|742823.3.peg.467) or (fig|742823.3.peg.1983)) and (fig|742823.3.peg.465) and unknown gene.
- L Aspartate [extracellular_0] + H [extracellular_0] <=> L Aspartate [cytosol_0] + H [cytosol_0]. TRANS RXNBWI 115637cemaizeexpL ASPARTATE, encoded by (fig|742823.3.peg.289) and unknown gene.
- L Aspartate [extracellular_0] + 3 H [extracellular_0] <=> L Aspartate [cytosol_0] + 3 H [cytosol_0]. L asparate transport via proton symport 3 H, encoded by unknown gene and (fig|742823.3.peg.412).
- L Aspartate [extracellular_0] + 2 H [extracellular_0] <=> L Aspartate [cytosol_0] + 2 H [cytosol_0]. TRANS RXN 122Acp, encoded by fig|742823.3.peg.702.
- L Alanine [extracellular_0] + H [extracellular_0] <=> L Alanine [cytosol_0] + H [cytosol_0]. TRANS RXNBWI 115637cemaizeexpL ALPHA ALANINE, encoded by (fig|742823.3.peg.1768) or (fig|742823.3.peg.45).
- H2O [cytosol_0] + ATP [cytosol_0] + Gly Cys [extracellular_0] => ADP [cytosol_0] + Phosphate [cytosol_0] + H [cytosol_0] + Gly Cys [cytosol_0]. Gly Cys ABC transporters, encoded by (fig|742823.3.peg.1173) or (fig|742823.3.peg.1173).
- H2O [cytosol_0] + ATP [cytosol_0] + Gly Gln [extracellular_0] => ADP [cytosol_0] + Phosphate [cytosol_0] + H [cytosol_0] + Gly Gln [cytosol_0]. oligopeptide transporting ATPase, encoded by (fig|742823.3.peg.1173) or (fig|742823.3.peg.1173).
- H [extracellular_0] + L Asparagine [extracellular_0] <=> H [cytosol_0] + L Asparagine [cytosol_0]. TRANS RXNBWI 115637cemaizeexpASN, encoded by fig|742823.3.peg.289.
- H2O [cytosol_0] + ATP [cytosol_0] + Vitamin B12r [extracellular_0] => ADP [cytosol_0] + Phosphate [cytosol_0] + H [cytosol_0] + Vitamin B12r [cytosol_0]. ATP phosphohydrolase vitamin B12 importing, encoded by unknown gene and (fig|742823.3.peg.53) and unknown gene.
- H [extracellular_0] + D Alanine [extracellular_0] <=> H [cytosol_0] + D Alanine [cytosol_0]. D alanine transport via proton symport, encoded by (fig|742823.3.peg.1768) or (fig|742823.3.peg.45).
- H2O [cytosol_0] + ATP [cytosol_0] + L Aspartate [extracellular_0] => ADP [cytosol_0] + Phosphate [cytosol_0] + L Aspartate [cytosol_0] + H [cytosol_0]. ATP phosphohydrolase polar amino acid importing, encoded by (fig|742823.3.peg.550) and (fig|742823.3.peg.548) and ((fig|742823.3.peg.547) or (fig|742823.3.peg.620)) and (fig|742823.3.peg.549).
- ADP [cytosol_0] + Phosphate [cytosol_0] + 4 H [extracellular_0] <=> H2O [cytosol_0] + ATP [cytosol_0] + 3 H [cytosol_0]. F1 ATPase, encoded by unknown genes and (fig|742823.3.peg.685) and unknown gene and (fig|742823.3.peg.688) and (fig|742823.3.peg.687) and (fig|742823.3.peg.686) and unknown gene and (fig|742823.3.peg.689).
- H2O [cytosol_0] + ATP [cytosol_0] + L Glutamate [extracellular_0] => ADP [cytosol_0] + Phosphate [cytosol_0] + L Glutamate [cytosol_0] + H [cytosol_0]. ATP phosphohydrolase polar amino acid importing, encoded by (fig|742823.3.peg.550) and (fig|742823.3.peg.548) and ((fig|742823.3.peg.547) or (fig|742823.3.peg.620)) and (fig|742823.3.peg.549).
- H2O [cytosol_0] + ATP [cytosol_0] + Isethionate [extracellular_0] => ADP [cytosol_0] + Phosphate [cytosol_0] + H [cytosol_0] + Isethionate [cytosol_0]. Isethionate transport via ABC system, encoded by (fig|742823.3.peg.2089) and unknown gene and (fig|742823.3.peg.1493).
- H2O [cytosol_0] + ATP [cytosol_0] + butanesulfonate [extracellular_0] => ADP [cytosol_0] + Phosphate [cytosol_0] + H [cytosol_0] + butanesulfonate [cytosol_0]. butanesulfonate transport via ABC system, encoded by (fig|742823.3.peg.2089) and unknown gene and (fig|742823.3.peg.1493).
- L Lysine [extracellular_0] + H [extracellular_0] <=> L Lysine [cytosol_0] + H [cytosol_0]. TRANS RXN 58cp, encoded by (fig|742823.3.peg.871) or RefSeq.742823.3.ADMG01000022.CDS.16043.17506.fwd.
- Phosphate [cytosol_0] + H [cytosol_0] => Phosphate [extracellular_0] + H [extracellular_0]. Inorganic phosphate transporter, encoded by (fig|742823.3.peg.1810) or (fig|742823.3.peg.55).
- Formate [extracellular_0] + H [extracellular_0] <=> Formate [cytosol_0] + H [cytosol_0]. formate transport in via proton symport, encoded by fig|742823.3.peg.118.
- Formate [cytosol_0] + 3 H [cytosol_0] + Ubiquinone 8 [cytosol_0] => CO2 [cytosol_0] + 2 H [extracellular_0] + Ubiquinol 8 [cytosol_0]. formate dehydrogenase quinone 8 2 protons, encoded by unknown genes and (fig|742823.3.peg.1551) and (fig|742823.3.peg.1552) and unknown genes.
- H2O [cytosol_0] + ATP [cytosol_0] + Gly Tyr [extracellular_0] => ADP [cytosol_0] + Phosphate [cytosol_0] + H [cytosol_0] + Gly Tyr [cytosol_0]. Gly Try ABC transporters, encoded by (fig|742823.3.peg.1173) or (fig|742823.3.peg.1173).
- H2O [cytosol_0] + ATP [cytosol_0] + fe3 [extracellular_0] => ADP [cytosol_0] + Phosphate [cytosol_0] + H [cytosol_0] + fe3 [cytosol_0]. ATP phosphohydrolase ferric ion transporting, encoded by unknown gene.
- H [extracellular_0] + Myristic acid [extracellular_0] <=> H [cytosol_0] + Myristic acid [cytosol_0]. Tetradecanoate transport via proton symport, encoded by fig|742823.3.peg.93.
- H [cytosol_0] + CH33NO [cytosol_0] + 2 Demethylmenaquinol 8 [extracellular_0] <=> H2O [cytosol_0] + CH33N [cytosol_0] + 2 Demethylmenaquinone 8 [extracellular_0]. Trimethylamine N oxide reductase demethylmenaquinol 8 periplasm, encoded by (fig|742823.3.peg.1989) or (fig|742823.3.peg.1293).
- H [cytosol_0] + CH33NO [cytosol_0] + Menaquinol 8 [extracellular_0] <=> H2O [cytosol_0] + CH33N [cytosol_0] + Menaquinone 8 [extracellular_0]. Trimethylamine N oxide reductase menaquinol 8 periplasm, encoded by (fig|742823.3.peg.1989) or (fig|742823.3.peg.1293).
- Menaquinone 8 [extracellular_0] <=> Menaquinone 8 [compartment u]. EX Menaquinone 8, no gene assigned.
- 2 Demethylmenaquinone 8 [extracellular_0] <=> 2-Demethylmenaquinone 8 [compartment u]. EX 2 Demethylmenaquinone 8, no gene assigned.
- 2 H [cytosol_0] + Nitrate [cytosol_0] + Ubiquinol 8 [cytosol_0] => H2O [cytosol_0] + 2 H [extracellular_0] + Nitrite [cytosol_0] + Ubiquinone 8 [cytosol_0]. Nitrate reductase Ubiquinol 8 periplasm, encoded by (fig|742823.3.peg.1975) or (unknown gene and (fig|742823.3.peg.1976) and (fig|742823.3.peg.1977) and unknown gene).
- 2 H [cytosol_0] + Nitrate [cytosol_0] + Menaquinol 8 [cytosol_0] <=> H2O [cytosol_0] + 2 H [extracellular_0] + Nitrite [cytosol_0] + Menaquinone 8 [cytosol_0]. Nitrate reductase Menaquinol 8 periplasm, encoded by fig|742823.3.peg.1975.
- 2 H [cytosol_0] + H2 [cytosol_0] + Menaquinone 8 [cytosol_0] => 2 H [extracellular_0] + Menaquinol 8 [cytosol_0]. Hydrogenase menaquinone8 2 protons periplasm, encoded by (fig|742823.3.peg.2080) and (fig|742823.3.peg.2079).
- 0.5 O2 [cytosol_0] + 2 H [cytosol_0] + Menaquinol 8 [cytosol_0] => H2O [cytosol_0] + 2 H [extracellular_0] + Menaquinone 8 [cytosol_0]. cytochrome oxidase bd menaquinol 8 2 protons periplasm, encoded by (fig|742823.3.peg.713) or (fig|742823.3.peg.712).
- H2O [cytosol_0] + ATP [cytosol_0] + L Methionine S oxide [extracellular_0] => ADP [cytosol_0] + Phosphate [cytosol_0] + H [cytosol_0] + L Methionine S oxide [cytosol_0]. L methionine S oxide transport via ABC system, encoded by ((fig|742823.3.peg.1149) or (fig|742823.3.peg.466) or (fig|742823.3.peg.1608) or (fig|742823.3.peg.467) or (fig|742823.3.peg.1983)) and (fig|742823.3.peg.465) and unknown gene.
- 2 Oxoglutarate [extracellular_0] + H [extracellular_0] <=> 2 Oxoglutarate [cytosol_0] + H [cytosol_0]. Transport of a ketoglutarate extracellular, encoded by fig|742823.3.peg.1078.
- H2O [cytosol_0] + ATP [cytosol_0] + Hg2 [cytosol_0] => ADP [cytosol_0] + Phosphate [cytosol_0] + H [cytosol_0] + Hg2 [extracellular_0]. Mercury Hg2 ABC transporter periplasm, encoded by (fig|742823.3.peg.946) or (fig|742823.3.peg.1981) or (fig|742823.3.peg.1967).
- H2O [cytosol_0] + ATP [cytosol_0] + Ala Leu [extracellular_0] => ADP [cytosol_0] + Phosphate [cytosol_0] + H [cytosol_0] + Ala Leu [cytosol_0]. oligopeptide transporting ATPase, encoded by (fig|742823.3.peg.1173) or (fig|742823.3.peg.1173).
- H2O [cytosol_0] + ATP [cytosol_0] + L Cysteate [extracellular_0] => ADP [cytosol_0] + Phosphate [cytosol_0] + H [cytosol_0] + L Cysteate [cytosol_0]. cysteate transport via ABC system, encoded by (fig|742823.3.peg.2089) and unknown gene and (fig|742823.3.peg.1493).
- H2O [cytosol_0] + ATP [cytosol_0] + gly asp L [extracellular_0] => ADP [cytosol_0] + Phosphate [cytosol_0] + H [cytosol_0] + gly asp L [cytosol_0]. oligopeptide transporting ATPase, encoded by (fig|742823.3.peg.1173) or (fig|742823.3.peg.1173).
- 2 H [cytosol_0] + H2 [cytosol_0] + 2 Demethylmenaquinone 8 [cytosol_0] => 2 H [extracellular_0] + 2 Demethylmenaquinol 8 [cytosol_0]. Hydrogenase Demethylmenaquinone 8 2 protons periplasm, encoded by (fig|742823.3.peg.2080) and (fig|742823.3.peg.2079).
- H2O [cytosol_0] + ATP [cytosol_0] + MOPS [extracellular_0] => ADP [cytosol_0] + Phosphate [cytosol_0] + H [cytosol_0] + MOPS [cytosol_0]. MOPS transport via ABC system, encoded by (fig|742823.3.peg.2089) and unknown gene and (fig|742823.3.peg.1493).
- H [extracellular_0] + HYXN [extracellular_0] <=> H [cytosol_0] + HYXN [cytosol_0]. TRANS RXNBWI 115572cemaizeexpHYPOXANTHINE, encoded by fig|742823.3.peg.1683.
- H2O [cytosol_0] + ATP [cytosol_0] + Sulfoacetate [extracellular_0] => ADP [cytosol_0] + Phosphate [cytosol_0] + H [cytosol_0] + Sulfoacetate [cytosol_0]. sulfoacetate transport via ABC system, encoded by (fig|742823.3.peg.2089) and unknown gene and (fig|742823.3.peg.1493).
- H2O [cytosol_0] + ATP [cytosol_0] + gly pro L [extracellular_0] => ADP [cytosol_0] + Phosphate [cytosol_0] + H [cytosol_0] + gly pro L [cytosol_0]. Dipeptide transport via ABC system gly pro L, encoded by (fig|742823.3.peg.1173) or (fig|742823.3.peg.1173).
- Sulfate [extracellular_0] + H [extracellular_0] <=> Sulfate [cytosol_0] + H [cytosol_0]. sulfate transport in via proton symport, encoded by (fig|742823.3.peg.486) or RefSeq.742823.3.ADMG01000016.CDS.58948.60681.fwd.
- H2O [cytosol_0] + ATP [cytosol_0] + Gly Leu [extracellular_0] => ADP [cytosol_0] + Phosphate [cytosol_0] + H [cytosol_0] + Gly Leu [cytosol_0]. Gly Leu ABC transporters, encoded by (fig|742823.3.peg.1173) or (fig|742823.3.peg.1173).
- O2 [extracellular_0] <=> O2 [cytosol_0]. TRANS RXNAVI 26568ce, encoded by unknown gene.
- H2O [cytosol_0] + ATP [cytosol_0] + Vitamin B12 [extracellular_0] => ADP [cytosol_0] + Phosphate [cytosol_0] + H [cytosol_0] + Vitamin B12 [cytosol_0]. Vitamin ABC transport, encoded by unknown gene and (fig|742823.3.peg.53) and unknown gene.
- H2O [cytosol_0] + ATP [cytosol_0] + gly glu L [extracellular_0] => ADP [cytosol_0] + Phosphate [cytosol_0] + H [cytosol_0] + gly glu L [cytosol_0]. Dipeptide transport via ABC system gly glu, encoded by (fig|742823.3.peg.1173) or (fig|742823.3.peg.1173).
- H [extracellular_0] + L Valine [extracellular_0] <=> H [cytosol_0] + L Valine [cytosol_0]. TRANS RXNBWI 115637cemaizeexpVAL, encoded by (fig|742823.3.peg.2172) or (fig|742823.3.peg.1143).
- H2O [cytosol_0] + ATP [cytosol_0] + methanesulfonate [extracellular_0] => ADP [cytosol_0] + Phosphate [cytosol_0] + H [cytosol_0] + methanesulfonate [cytosol_0]. methanesulfonate transport via ABC system, encoded by (fig|742823.3.peg.2089) and unknown gene and (fig|742823.3.peg.1493).
- H2O [cytosol_0] + ATP [cytosol_0] + Ala Gln [extracellular_0] => ADP [cytosol_0] + Phosphate [cytosol_0] + H [cytosol_0] + Ala Gln [cytosol_0]. oligopeptide transporting ATPase, encoded by (fig|742823.3.peg.1173) or (fig|742823.3.peg.1173).
- H2O [cytosol_0] + ATP [cytosol_0] + L Glutamine [extracellular_0] => ADP [cytosol_0] + Phosphate [cytosol_0] + L Glutamine [cytosol_0] + H [cytosol_0]. ATP phosphohydrolase polar amino acid importing, encoded by ((fig|742823.3.peg.252) or (fig|742823.3.peg.2028)) and unknown genes.
- H2O [cytosol_0] + ATP [cytosol_0] + met L ala L [extracellular_0] => ADP [cytosol_0] + Phosphate [cytosol_0] + H [cytosol_0] + met L ala L [cytosol_0]. Dipeptide transport via ABC system met ala, encoded by (fig|742823.3.peg.1173) or (fig|742823.3.peg.1173).
- H2O [cytosol_0] + ATP [cytosol_0] + gly asn L [extracellular_0] => ADP [cytosol_0] + Phosphate [cytosol_0] + H [cytosol_0] + gly asn L [cytosol_0]. Dipeptide transport via ABC system gly asn, encoded by (fig|742823.3.peg.1173) or (fig|742823.3.peg.1173).
- H [extracellular_0] + ocdca [extracellular_0] <=> H [cytosol_0] + ocdca [cytosol_0]. Octadecanoate transport via proton symport, encoded by fig|742823.3.peg.93.
- H2O [cytosol_0] + ATP [cytosol_0] + Ala His [extracellular_0] => ADP [cytosol_0] + Phosphate [cytosol_0] + H [cytosol_0] + Ala His [cytosol_0]. oligopeptide transporting ATPase, encoded by (fig|742823.3.peg.1173) or (fig|742823.3.peg.1173).
- CO2 [extracellular_0] <=> CO2 [cytosol_0]. CO2 transporter via diffusion, encoded by unknown gene.
- Co2 [extracellular_0] => Co2 [cytosol_0]. cobalt Co2 transport via diffusion extracellular to periplasm, encoded by unknown gene.
- L Tryptophan [extracellular_0] + H [extracellular_0] => L Tryptophan [cytosol_0] + H [cytosol_0]. TRANS RXNBWI 115637cemaizeexpTRP, encoded by unknown gene.
- H [extracellular_0] + Thiamine phosphate [extracellular_0] => H [cytosol_0] + Thiamine phosphate [cytosol_0]. Trimetaphosphate transport in via proton symport, encoded by unknown gene.
- H [extracellular_0] + Folate [extracellular_0] => H [cytosol_0] + Folate [cytosol_0]. folate transport via proton simport, encoded by unknown gene.
- Niacin [extracellular_0] => Niacin [cytosol_0]. Nicotinate transport Plasma membrane, encoded by unknown gene.
- H2O [cytosol_0] + ATP [cytosol_0] + Heme [extracellular_0] => ADP [cytosol_0] + Phosphate [cytosol_0] + Heme [cytosol_0] + H [cytosol_0]. Heme transport via ABC system, encoded by unknown gene.
- L Phenylalanine [extracellular_0] + H [extracellular_0] => L Phenylalanine [cytosol_0] + H [cytosol_0]. TRANS RXNBWI 115637cemaizeexpPHE, encoded by unknown gene.
- Cl [extracellular_0] => Cl [cytosol_0]. chloride Cl 1 transport via diffusion extracellular to periplasm, encoded by unknown gene.
- H [extracellular_0] + Riboflavin [extracellular_0] => H [cytosol_0] + Riboflavin [cytosol_0]. riboflavin transport in via proton symport, encoded by unknown gene.
- H [extracellular_0] + L Tyrosine [extracellular_0] => H [cytosol_0] + L Tyrosine [cytosol_0]. TRANS RXNBWI 115637cemaizeexpTYR, encoded by unknown gene.
- H [extracellular_0] + Uracil [extracellular_0] => H [cytosol_0] + Uracil [cytosol_0]. Uracil permease, encoded by unknown gene.
- Ca2 [extracellular_0] + H [cytosol_0] => Ca2 [cytosol_0] + H [extracellular_0]. calcium transport inout via proton antiporter, encoded by unknown gene.
- Mn2 [extracellular_0] + H [extracellular_0] => Mn2 [cytosol_0] + H [cytosol_0]. manganese transport in via proton symport, encoded by unknown gene.
- H [extracellular_0] <=> H+ [compartment u]. EX H, no gene assigned.
- PPi [extracellular_0] <=> PPi [compartment u]. EX PPi, no gene assigned.
- Putrescine [extracellular_0] <=> Putrescine [compartment u]. EX Putrescine, no gene assigned.
- Na [extracellular_0] <=> Na+ [compartment u]. EX Na, no gene assigned.
- Glycerol 3 phosphate [extracellular_0] <=> Glycerol-3-phosphate [compartment u]. EX Glycerol 3 phosphate, no gene assigned.
- H2O [extracellular_0] <=> H2O [compartment u]. EX H2O, no gene assigned.
- NH3 [extracellular_0] <=> NH3 [compartment u]. EX NH3, no gene assigned.
- hexanesulfonate [extracellular_0] <=> hexanesulfonate [compartment u]. EX hexanesulfonate, no gene assigned.
- Phosphate [extracellular_0] <=> Phosphate [compartment u]. EX Phosphate, no gene assigned.
- Palmitate [extracellular_0] <=> Palmitate [compartment u]. EX Palmitate, no gene assigned.
- ethanesulfonate [extracellular_0] <=> ethanesulfonate [compartment u]. EX ethanesulfonate, no gene assigned.
- Ferrichrome [extracellular_0] <=> Ferrichrome [compartment u]. EX Ferrichrome, no gene assigned.
- L Aspartate [extracellular_0] <=> L-Aspartate [compartment u]. EX L Aspartate, no gene assigned.
- L Asparagine [extracellular_0] <=> L-Asparagine [compartment u]. EX L Asparagine, no gene assigned.
- L Malate [extracellular_0] <=> L-Malate [compartment u]. EX L Malate, no gene assigned.
- Isethionate [extracellular_0] <=> Isethionate [compartment u]. EX Isethionate, no gene assigned.
- butanesulfonate [extracellular_0] <=> butanesulfonate [compartment u]. EX butanesulfonate, no gene assigned.
- Formate [extracellular_0] <=> Formate [compartment u]. EX Formate, no gene assigned.
- Myristic acid [extracellular_0] <=> Myristic acid [compartment u]. EX Myristic acid, no gene assigned.
- 2 Demethylmenaquinol 8 [extracellular_0] <=> 2-Demethylmenaquinol 8 [compartment u]. EX 2 Demethylmenaquinol 8, no gene assigned.
- 2 Oxoglutarate [extracellular_0] <=> 2-Oxoglutarate [compartment u]. EX 2 Oxoglutarate, no gene assigned.
- L Cysteate [extracellular_0] <=> L-Cysteate [compartment u]. EX L Cysteate, no gene assigned.
- MOPS [extracellular_0] <=> MOPS [compartment u]. EX MOPS, no gene assigned.
- HYXN [extracellular_0] <=> HYXN [compartment u]. EX HYXN, no gene assigned.
- Sulfoacetate [extracellular_0] <=> Sulfoacetate [compartment u]. EX Sulfoacetate, no gene assigned.
- O2 [extracellular_0] <=> O2 [compartment u]. EX O2, no gene assigned.
- methanesulfonate [extracellular_0] <=> methanesulfonate [compartment u]. EX methanesulfonate, no gene assigned.
- L Glutamine [extracellular_0] <=> L-Glutamine [compartment u]. EX L Glutamine, no gene assigned.
- Menaquinol 8 [extracellular_0] <=> Menaquinol 8 [compartment u]. EX Menaquinol 8, no gene assigned.
- ocdca [extracellular_0] <=> ocdca [compartment u]. EX ocdca, no gene assigned.
- CO2 [extracellular_0] <=> CO2 [compartment u]. EX CO2, no gene assigned.
- L Phenylalanine [extracellular_0] <=> L-Phenylalanine [compartment u]. EX L Phenylalanine, no gene assigned.
- L Tyrosine [extracellular_0] <=> L-Tyrosine [compartment u]. EX L Tyrosine, no gene assigned.
- H2O [cytosol_0] + ATP [cytosol_0] + Cu2 [extracellular_0] => ADP [cytosol_0] + Phosphate [cytosol_0] + Cu2 [cytosol_0] + H [cytosol_0]. Copper transport via ABC system, encoded by (fig|1235835.3.peg.1365) or (fig|1235835.3.peg.336) or (fig|1235835.3.peg.1518) or (fig|1235835.3.peg.2749).
- H2O [cytosol_0] + ATP [cytosol_0] + Cu2 [cytosol_0] => ADP [cytosol_0] + Phosphate [cytosol_0] + Cu2 [extracellular_0] + H [cytosol_0]. Copper transporting ATPase, encoded by (fig|1235835.3.peg.1365) or (fig|1235835.3.peg.336) or (fig|1235835.3.peg.1518) or (fig|1235835.3.peg.2749).
- Cu2 [extracellular_0] <=> Cu2+ [compartment u]. EX Cu2, no gene assigned.
- Cu2 [extracellular_0] <=> Cu2+ [compartment u]. EX Cu2, no gene assigned.
- H2O [cytosol_0] + ATP [cytosol_0] + Mg [extracellular_0] => ADP [cytosol_0] + Phosphate [cytosol_0] + H [cytosol_0] + Mg [cytosol_0]. Mg2 importing ATPase, encoded by unknown gene.
- Mg [cytosol_0] <=> Mg [extracellular_0]. TRANS RXN 141ce, encoded by fig|1235835.3.peg.2189.
- Mg [extracellular_0] <=> Mg [compartment u]. EX Mg, no gene assigned.
- Mg [extracellular_0] <=> Mg [compartment u]. EX Mg, no gene assigned.
- H2O [cytosol_0] + ATP [cytosol_0] + D Ribose [extracellular_0] => ADP [cytosol_0] + Phosphate [cytosol_0] + H [cytosol_0] + D Ribose [cytosol_0]. monosaccharide transporting ATPase, encoded by (fig|1235835.3.peg.1133) and ((fig|1235835.3.peg.1110) or (fig|1235835.3.peg.263)) and (fig|1235835.3.peg.1135) and unknown gene.
- H2O [cytosol_0] + ATP [cytosol_0] + D Ribose [cytosol_0] => ADP [cytosol_0] + Phosphate [cytosol_0] + H [cytosol_0] + D Ribose [extracellular_0]. D ribose transport out via ABC system, encoded by (fig|1235835.3.peg.1133) and ((fig|1235835.3.peg.1110) or (fig|1235835.3.peg.263)) and (fig|1235835.3.peg.1135) and unknown gene.
- D Ribose [extracellular_0] <=> D-Ribose [compartment u]. EX D Ribose, no gene assigned.
- H2O [cytosol_0] + ATP [cytosol_0] + Cu2 [extracellular_0] => ADP [cytosol_0] + Phosphate [cytosol_0] + Cu2 [cytosol_0] + H [cytosol_0]. Copper transport via ABC system, encoded by (fig|742823.3.peg.946) or (fig|742823.3.peg.1981) or (fig|742823.3.peg.1967).
- H2O [cytosol_0] + ATP [cytosol_0] + Cu2 [cytosol_0] => ADP [cytosol_0] + Phosphate [cytosol_0] + Cu2 [extracellular_0] + H [cytosol_0]. Copper transporting ATPase, encoded by (fig|742823.3.peg.946) or (fig|742823.3.peg.1981) or (fig|742823.3.peg.1967).
- H2O [cytosol_0] + ATP [cytosol_0] + Mg [extracellular_0] => ADP [cytosol_0] + Phosphate [cytosol_0] + H [cytosol_0] + Mg [cytosol_0]. Mg2 importing ATPase, encoded by unknown gene.
- Mg [cytosol_0] <=> Mg [extracellular_0]. TRANS RXN 141ce, encoded by RefSeq_._742823_._3_._ADMG01000037_._CDS_._90318_._91808_._fwd.

Subsystem: Transport